Vitamin B12 and protoheme metabolism in an organism or community that the file does not name
Subsystem of SRR9221959.asm1 (Gibbons-Lab/2021_microbiome_course_data), a genome-scale metabolic model of an organism or community that the file does not name. It holds 3 reactions and 3 genes.
The model file names no subsystems; reactions are grouped by the subsystem or pathway that their identifiers have in BiGG, VMH, KEGG or MetaCyc, so a group may be only a fragment of its pathway.

- Adenosyl cobinamide + GTP <-> Adenosyl cobinamide phosphate + GDP + H+ in the cytosol. GDOCBIK, encoded by k79_6_18.
- S-Adenosyl-L-methionine + 7 H+ + Uroporphyrinogen III -> S-Adenosyl-L-homocysteine + Precorrin-1 in the cytosol. SAMU3, encoded by k79_35_5 or k79_35_7.
- S-Adenosyl-L-methionine + Precorrin-1 -> S-Adenosyl-L-homocysteine + Dihydrosirohydrochlorin + 8 H+ in the cytosol. ALMPC, encoded by k79_35_5.